Pathway: Streptomycin biosynthesis - Heyndrickxia coagulans DSM 1 = ATCC 7050
KEGG pathway bcoa00521
Organism: Heyndrickxia coagulans DSM 1 = ATCC 7050 (Prokaryotes > Bacteria > Bacilli > Heyndrickxia)
Projected from a reference pathway through KEGG orthologs, so not all of it need apply to this organism.
Class: Metabolism > Biosynthesis of other secondary metabolites

[Reactions]
D-Glucose 1-phosphate <=> D-Glucose 6-phosphate (R08639, EC 5.4.2.2). Catalysed by phosphoglucomutase: BF29_3021.
1D-myo-Inositol 3-phosphate => myo-Inositol. 1D-myo-Inositol 3-phosphate + H2O <=> myo-Inositol + Orthophosphate (R01187, EC 3.1.3.25). Catalysed by myo-inositol-1(or 4)-monophosphatase: BF29_16.
D-Glucose => D-Glucose 6-phosphate. ATP + D-Glucose <=> ADP + D-Glucose 6-phosphate (R00299, EC 2.7.1.2). Catalysed by glucokinase: glcK (BF29_753).
